Cyanoamino acid metabolism in an organism or community that the file does not name
Subsystem of gel_base_model (margu2/iGEL604-GEM), a genome-scale metabolic model of an organism or community that the file does not name. It holds 7 reactions and 3 genes.

1. L-asparagine amidohydrolase (R00485), EC 3.5.1.1, 3.5.1.38, 3.5.5.4
   H2O + L-Asparagine <=> Ammonia + L-Aspartate  (system)
   Genes: IB49_02950
   Note: Included by getKEGGModelForOrganism (using HMMs)

2. 5,10-Methylenetetrahydrofolate:glycine hydroxymethyltransferase (R00945), EC 2.1.2.1
   H2O + Glycine + 5,10-Methylenetetrahydrofolate <=> L-Serine + Tetrahydrofolate  (system)
   Genes: IB49_09390
   Note: Included by getKEGGModelForOrganism (using HMMs)

3. (R)-Prunasin beta-D-glucohydrolase (R02558), EC 3.2.1.21, 3.2.1.118
   H2O + Prunasin <=> D-Glucose + Mandelonitrile  (system)
   Genes: IB49_08540
   Note: Included by getKEGGModelForOrganism (using HMMs)

4. amygdalin beta-glucosidase (R02985), EC 3.2.1.21, 3.2.1.117
   D-Glucose + Prunasin <=> H2O + Amygdalin  (system)
   Genes: IB49_08540
   Note: Included by getKEGGModelForOrganism (using HMMs)

5. beta-D-glucoside glucohydrolase (R10035), EC 3.2.1.21
   H2O + Dhurrin <=> beta-D-Glucose + (S)-4-Hydroxymandelonitrile  (system)
   Genes: IB49_08540
   Note: Included by getKEGGModelForOrganism (using HMMs)

6. beta-D-glucoside glucohydrolase (R10040), EC 3.2.1.21
   H2O + Linamarin <=> beta-D-Glucose + Acetone cyanohydrin  (system)
   Genes: IB49_08540
   Note: Included by getKEGGModelForOrganism (using HMMs)

7. beta-D-glucoside glucohydrolase (R10039), EC 3.2.1.21
   H2O + Lotaustralin => beta-D-Glucose + (2R)-2-Hydroxy-2-methylbutanenitrile  (system)
   Genes: IB49_08540
   Note: Included by getKEGGModelForOrganism (using HMMs)